Glycerolipid metabolism in Lactobacillus rhamnosus (strain ATCC 53103 / GG)
Subsystem of Path2Models BMID000000142023, a genome-scale metabolic model of Lactobacillus rhamnosus (strain ATCC 53103 / GG). It holds 10 reactions and 23 genes.
The model assigns no subsystems; reactions are grouped by the KEGG pathway of their KEGG reaction, so a group may be only a fragment of its pathway. Arrows are two-way because the pipeline did not curate directions.

1. UDPglucose:1,2-diacylglycerol 3-D-glucosyltransferase (MNXR57071_i), EC 2.4.1.157
   H(+) + UDP + 3-D-Glucosyl-1,2-diacylglycerol <=> UDP-D-glucose(2-) + 1,2-diacyl-sn-glycerol  (intracellular)
   Genes: LGG_00825

2. ATP:1,2-diacylglycerol 3-phosphotransferase (MNXR1417_i), EC 2.7.1.107
   H(+) + a 1,2-diacylglycerol-3-phosphate + ADP <=> ATP + 1,2-diacyl-sn-glycerol  (intracellular)
   Genes: LGG_01552 or MetaCyc_GCGS_1299_MONOMER or MetaCyc_GCGS_1532_MONOMER or MetaCyc_GCGS_1966_MONOMER

3. 1,2-diacyl-sn-glycerol 3-phosphate phosphohydrolase (MNXR4097_i), EC 3.1.3.4, 3.1.3.81
   1,2-diacyl-sn-glycerol + phosphate <=> a 1,2-diacylglycerol-3-phosphate + H2O  (intracellular)
   Genes: LGG_01552

4. acyl-CoA:1-acyl-sn-glycerol-3-phosphate 2-O-acyltransferase (MNXR7806_i), EC 2.3.1.51
   a 1,2-diacylglycerol-3-phosphate + CoA <=> 1-acyl-sn-glycerol 3-phosphate + acyl-CoA  (intracellular)
   Genes: LGG_01631 or MetaCyc_GCGS_993_MONOMER or MetaCyc_GCGS_996_MONOMER or MetaCyc_GCGS_1611_MONOMER

5. acyl-CoA:sn-glycerol-3-phosphate 1-O-acyltransferase (MNXR6027_i), EC 2.3.1.15
   CoA + 1-acyl-sn-glycerol 3-phosphate <=> acyl-CoA + sn-glycerol 3-phosphate(2-)  (intracellular)
   Genes: LGG_01418 or LGG_01659

6. ATP:glycerol 3-phosphotransferase (MNXR2771_i), EC 2.7.1.30
   H(+) + sn-glycerol 3-phosphate(2-) + ADP <=> ATP + alditol  (intracellular)
   Genes: LGG_00644 or LGG_02650 or MetaCyc_GCGS_627_MONOMER or MetaCyc_GCGS_2614_MONOMER

7. sn-glycerol-3-phosphate phosphohydrolase (MNXR2452_i), EC 3.1.3.21
   H2O + sn-glycerol 3-phosphate(2-) <=> alditol + phosphate  (intracellular)
   Genes: LGG_00644 or LGG_02650

8. glycerol:NAD+ 2-oxidoreductase (MNXR2755_i), EC 1.1.1.1, 1.1.1.14, 1.1.1.287, 1.1.1.6, 1.1.99.22
   H(+) + NADH(2-) + glycerone <=> NAD(+) + alditol  (intracellular)
   Genes: MetaCyc_GCGS_2890_MONOMER

9. ATP:glycerone phosphotransferase (MNXR1537_i), EC 2.7.1.29
   H(+) + ADP + glycerone phosphate <=> ATP + glycerone  (intracellular)
   Genes: LGG_00508 or LGG_00509 or MetaCyc_GCGS_493_MONOMER or MetaCyc_GCGS_494_MONOMER or MetaCyc_GCGS_1641_MONOMER

10. Digalactosyl-diacylglycerol galactohydrolase (MNXR36039_i), EC 3.2.1.22
   3-[alpha-D-galactosyl-(1->6)-beta-D-galactosyl]-1,2-diacyl-sn-glycerol + H2O <=> D-galactopyranose + 1,2-diacyl-3-beta-D-galactosyl-sn-glycerol  (intracellular)
   Genes: LGG_01001 or LGG_02079